# Microbial metabolism in diverse environments - Plasmodium falciparum Dd2
KEGG pathway pfd01120
Organism: Plasmodium falciparum Dd2 (Eukaryotes > Protists > Alveolates > Apicomplexans)
Genes are placed on KEGG's reference pathway by orthology. The organism may not use every step.
Class: Pathway map

[Pentose phosphate pathway (Pentose phosphate cycle) (module M00004, partly present)]
1) beta-D-Glucose 6-phosphate <=> D-Glucono-1,5-lactone 6-phosphate. beta-D-Glucose 6-phosphate + NADP+ <=> D-Glucono-1,5-lactone 6-phosphate + NADPH + H+ (R02736, EC 1.1.1.363, 1.1.1.49). Catalysed by glucose-6-phosphate 1-dehydrogenase: PFDG_02252. Alternatively: beta-D-Glucose 6-phosphate + NAD+ <=> D-Glucono-1,5-lactone 6-phosphate + NADH + H+ (R10907, EC 1.1.1.363). Catalysed by glucose-6-phosphate 1-dehydrogenase: PFDG_02252.
2) D-Glucono-1,5-lactone 6-phosphate <=> 6-Phospho-D-gluconate. Reaction R02035. No gene is listed for this step.
3) 6-Phospho-D-gluconate <=> D-Ribulose 5-phosphate. 6-Phospho-D-gluconate + NADP+ <=> D-Ribulose 5-phosphate + CO2 + NADPH + H+ (R01528, EC 1.1.1.44). Catalysed by 6-phosphogluconate dehydrogenase: PFDG_04146, PFDG_04224. Alternatively: 6-Phospho-D-gluconate + NAD+ <=> D-Ribulose 5-phosphate + CO2 + NADH + H+ (R10221, EC 1.1.1.343). Catalysed by 6-phosphogluconate dehydrogenase: PFDG_04146, PFDG_04224.
4) D-Ribulose 5-phosphate <=> D-Xylulose 5-phosphate (R01529, EC 5.1.3.1). Catalysed by ribulose-phosphate 3-epimerase: PFDG_00206.
5) From the product of step 3: D-Ribulose 5-phosphate <=> D-Ribose 5-phosphate. Reaction R01056. No gene is listed for this step.
6) D-Ribose 5-phosphate + D-Xylulose 5-phosphate <=> Sedoheptulose 7-phosphate + D-Glyceraldehyde 3-phosphate. Sedoheptulose 7-phosphate + D-Glyceraldehyde 3-phosphate <=> D-Ribose 5-phosphate + D-Xylulose 5-phosphate (R01641, EC 2.2.1.1). Catalysed by transketolase: PFDG_03518.
7) Sedoheptulose 7-phosphate + D-Glyceraldehyde 3-phosphate <=> D-Erythrose 4-phosphate + D-Fructose 6-phosphate. Reaction R08575. No gene is listed for this step.
8) D-Erythrose 4-phosphate + D-Xylulose 5-phosphate <=> D-Fructose 6-phosphate + D-Glyceraldehyde 3-phosphate. D-Fructose 6-phosphate + D-Glyceraldehyde 3-phosphate <=> D-Erythrose 4-phosphate + D-Xylulose 5-phosphate (R01067, EC 2.2.1.1). Catalysed by transketolase: PFDG_03518.
9) D-Fructose 6-phosphate <=> alpha-D-Glucose 6-phosphate. alpha-D-Glucose 6-phosphate <=> D-Fructose 6-phosphate (R13199, EC 5.3.1.9). Catalysed by glucose-6-phosphate isomerase: PFDG_01566.
10) alpha-D-Glucose 6-phosphate <=> beta-D-Glucose 6-phosphate (R02739, EC 5.3.1.9). Catalysed by glucose-6-phosphate isomerase: PFDG_01566.

[Reductive pentose phosphate cycle (Calvin cycle) (module M00165, partly present)]
1) CO2 + D-Ribulose 1,5-bisphosphate <=> 3-Phospho-D-glycerate. Reaction R00024. No gene is listed for this step.
2) 3-Phospho-D-glycerate <=> 3-Phospho-D-glyceroyl phosphate. ATP + 3-Phospho-D-glycerate <=> ADP + 3-Phospho-D-glyceroyl phosphate (R01512, EC 2.7.2.3). Catalysed by phosphoglycerate kinase: PFDG_02970.
3) 3-Phospho-D-glyceroyl phosphate <=> D-Glyceraldehyde 3-phosphate. D-Glyceraldehyde 3-phosphate + Orthophosphate + NAD+ <=> 3-Phospho-D-glyceroyl phosphate + NADH + H+ (R01061, EC 1.2.1.12). Catalysed by glyceraldehyde 3-phosphate dehydrogenase (phosphorylating): PFDG_03131.
4) D-Glyceraldehyde 3-phosphate <=> Glycerone phosphate (R01015, EC 5.3.1.1). Catalysed by triosephosphate isomerase (TIM): PFDG_01159, PFDG_03967.
5) D-Glyceraldehyde 3-phosphate + Glycerone phosphate <=> D-Fructose 1,6-bisphosphate. D-Fructose 1,6-bisphosphate <=> Glycerone phosphate + D-Glyceraldehyde 3-phosphate (R01068, EC 4.1.2.13). Catalysed by fructose-bisphosphate aldolase, class I: PFDG_04161.
6) D-Fructose 1,6-bisphosphate <=> D-Fructose 6-phosphate. Reaction R00762. No gene is listed for this step.
7) D-Fructose 6-phosphate + D-Glyceraldehyde 3-phosphate <=> D-Erythrose 4-phosphate + D-Xylulose 5-phosphate. Reaction R01067 (PFDG_03518), as in step 8 of module M00004.
8) D-Erythrose 4-phosphate + Glycerone phosphate <=> Sedoheptulose 1,7-bisphosphate. Sedoheptulose 1,7-bisphosphate <=> Glycerone phosphate + D-Erythrose 4-phosphate (R01829, EC 4.1.2.13). Catalysed by fructose-bisphosphate aldolase, class I: PFDG_04161.
9) From the product of step 7: D-Erythrose 4-phosphate + D-Fructose 6-phosphate <=> Sedoheptulose 7-phosphate + D-Glyceraldehyde 3-phosphate. Reaction R08575. No gene is listed for this step.
10) From the product of step 8: Sedoheptulose 1,7-bisphosphate <=> Sedoheptulose 7-phosphate. Reaction R01845. No gene is listed for this step.
11) Sedoheptulose 7-phosphate + D-Glyceraldehyde 3-phosphate <=> D-Ribose 5-phosphate + D-Xylulose 5-phosphate. Reaction R01641 (PFDG_03518), as in step 6 of module M00004.
12) D-Ribose 5-phosphate <=> D-Ribulose 5-phosphate. Reaction R01056. No gene is listed for this step.
13) From the product of step 11: D-Xylulose 5-phosphate <=> D-Ribulose 5-phosphate. Reaction R01529 (PFDG_00206), as in step 4 of module M00004.
14) D-Ribulose 5-phosphate <=> D-Ribulose 1,5-bisphosphate. Reaction R01523. No gene is listed for this step.

[C4-dicarboxylic acid cycle, phosphoenolpyruvate carboxykinase type (module M00170, partly present)]
1) Phosphoenolpyruvate <=> Oxaloacetate. Orthophosphate + Oxaloacetate <=> H2O + Phosphoenolpyruvate + CO2 (R00345, EC 4.1.1.31). Catalysed by phosphoenolpyruvate carboxylase: PFDG_03443.
2) Oxaloacetate <=> L-Aspartate. L-Aspartate + 2-Oxoglutarate <=> Oxaloacetate + L-Glutamate (R00355, EC 2.6.1.1). Catalysed by aspartate aminotransferase, mitochondrial: PFDG_01318.
3) L-Aspartate <=> Oxaloacetate. Reaction R00355 (PFDG_01318), as in step 2 of module M00170.
4) Oxaloacetate <=> Phosphoenolpyruvate. ATP + Oxaloacetate <=> ADP + Phosphoenolpyruvate + CO2 (R00341, EC 4.1.1.49). Catalysed by phosphoenolpyruvate carboxykinase (ATP): PFDG_01662.

[Further reactions]
Acetyl-CoA <=> Malonyl-CoA. ATP + Acetyl-CoA + HCO3- <=> ADP + Orthophosphate + Malonyl-CoA (R00742, EC 6.4.1.2). Catalysed by acetyl-CoA carboxylase / biotin carboxylase 1: PFDG_02111.
Succinate <=> Fumarate. Quinone + Succinate <=> Hydroquinone + Fumarate (R02164, EC 1.3.5.1). Catalysed by succinate dehydrogenase (ubiquinone) flavoprotein subunit: PFDG_02621; succinate dehydrogenase (ubiquinone) iron-sulfur subunit: PFDG_04097.
Fumarate <=> (S)-Malate. (S)-Malate <=> Fumarate + H2O (R01082, EC 4.2.1.2). Catalysed by fumarate hydratase, class I: PFDG_02437.
Acetoacetyl-CoA <=> Acetyl-CoA. 2 Acetyl-CoA <=> CoA + Acetoacetyl-CoA (R00238, EC 2.3.1.9). Catalysed by acetyl-CoA C-acetyltransferase: PFDG_01010.
2-Oxoglutarate <=> Isocitrate. Isocitrate + NADP+ <=> 2-Oxoglutarate + CO2 + NADPH + H+ (R00267, EC 1.1.1.42). Catalysed by isocitrate dehydrogenase: PFDG_02772.
Isocitrate <=> cis-Aconitate. Isocitrate <=> cis-Aconitate + H2O (R01900, EC 4.2.1.3). Catalysed by aconitate hydratase: PFDG_02678.
cis-Aconitate <=> Citrate. Citrate <=> cis-Aconitate + H2O (R01325, EC 4.2.1.3). Catalysed by aconitate hydratase: PFDG_02678.
Oxaloacetate + Acetyl-CoA <=> Citrate. Citrate + CoA <=> Acetyl-CoA + H2O + Oxaloacetate (R00351, EC 2.3.3.1). Catalysed by citrate synthase: PFDG_00466.
Isocitrate <=> Oxalosuccinate. Isocitrate + NADP+ <=> Oxalosuccinate + NADPH + H+ (R01899, EC 1.1.1.42). Catalysed by isocitrate dehydrogenase: PFDG_02772.
Oxalosuccinate <=> 2-Oxoglutarate. Oxalosuccinate <=> 2-Oxoglutarate + CO2 (R00268, EC 1.1.1.42). Catalysed by isocitrate dehydrogenase: PFDG_02772.
2-Oxoglutarate <=> L-Glutamate. L-Glutamate + NADP+ + H2O <=> 2-Oxoglutarate + Ammonia + NADPH + H+ (R00248, EC 1.4.1.4). Catalysed by glutamate dehydrogenase (NADP+): PFDG_00557, PFDG_00941.
Glycine <=> L-Serine. 5,10-Methylenetetrahydrofolate + Glycine + H2O <=> Tetrahydrofolate + L-Serine (R00945, EC 2.1.2.1). Catalysed by glycine hydroxymethyltransferase: PFDG_00016.
2-Phospho-D-glycerate <=> Phosphoenolpyruvate. 2-Phospho-D-glycerate <=> Phosphoenolpyruvate + H2O (R00658, EC 4.2.1.11). Catalysed by enolase 1/2/3: PFDG_04358.
Acetate <=> Acetyl-CoA. ATP + Acetate + CoA <=> AMP + Diphosphate + Acetyl-CoA (R00235, EC 6.2.1.1). Catalysed by acetyl-CoA synthetase: PFDG_03330.
Succinate <=> Succinyl-CoA. ITP + Succinate + CoA <=> IDP + Orthophosphate + Succinyl-CoA (R00727, EC 6.2.1.4). Catalysed by succinyl-CoA synthetase alpha subunit: PFDG_03168; succinyl-CoA synthetase beta subunit: PFDG_02825.
Pyruvate <=> Phosphoenolpyruvate. ATP + Pyruvate <=> ADP + Phosphoenolpyruvate (R00200, EC 2.7.1.40). Catalysed by pyruvate kinase: PFDG_01420, PFDG_03264.
Pyruvate <=> Acetyl-CoA. Pyruvate + CoA + NAD+ <=> Acetyl-CoA + CO2 + NADH + H+ (R00209, EC 1.2.1.104). Catalysed by pyruvate dehydrogenase E1 component subunit alpha: PFDG_04165; pyruvate dehydrogenase E1 component subunit beta: PFDG_01994; dihydrolipoyl dehydrogenase: PFDG_01826, PFDG_01917; pyruvate dehydrogenase E2 component (dihydrolipoyllysine-residue acetyltransferase): PFDG_01246.
L-Glutamate <=> L-Glutamine. 2 L-Glutamate + NAD+ <=> L-Glutamine + 2-Oxoglutarate + NADH + H+ (R00093, EC 1.4.1.14). Catalysed by glutamate synthase (NADH): PFDG_02810.
L-Glutamate <=> 2-Oxoglutarate. L-Glutamate + NAD+ + H2O <=> 2-Oxoglutarate + Ammonia + NADH + H+ (R00243, EC 1.4.1.2). Catalysed by glutamate dehydrogenase: PFDG_00961.
2-Oxoglutarate <=> Succinyl-CoA. 2-Oxoglutarate + CoA + NAD+ <=> Succinyl-CoA + CO2 + NADH + H+ (R08549, EC 1.2.1.105). Catalysed by 2-oxoglutarate dehydrogenase E1 component: PFDG_02142; dihydrolipoyl dehydrogenase: PFDG_01826, PFDG_01917; 2-oxoglutarate dehydrogenase E2 component (dihydrolipoamide succinyltransferase): PFDG_00626.
L-Glutamate <=> L-Glutamyl-tRNA(Glu). tRNA(Glu) + L-Glutamate + ATP <=> L-Glutamyl-tRNA(Glu) + Diphosphate + AMP (R05578, EC 6.1.1.17). Catalysed by glutamyl-tRNA synthetase: PFDG_01507.
5-Aminolevulinate <=> Porphobilinogen. 2 5-Aminolevulinate <=> Porphobilinogen + 2 H2O (R00036, EC 4.2.1.24). Catalysed by porphobilinogen synthase: PFDG_01544.
Porphobilinogen <=> Hydroxymethylbilane. 4 Porphobilinogen + H2O <=> Hydroxymethylbilane + 4 Ammonia (R00084, EC 2.5.1.61). Catalysed by hydroxymethylbilane synthase: PFDG_01274.
D-Ribose 5-phosphate <=> 5-Phospho-alpha-D-ribose 1-diphosphate. ATP + D-Ribose 5-phosphate <=> AMP + 5-Phospho-alpha-D-ribose 1-diphosphate (R01049, EC 2.7.6.1). Catalysed by ribose-phosphate pyrophosphokinase: PFDG_01424, PFDG_04197.
L-Serine <=> 5,10-Methylenetetrahydromethanopterin. L-Serine + 5,6,7,8-Tetrahydromethanopterin <=> 5,10-Methylenetetrahydromethanopterin + Glycine + H2O (R09099, EC 2.1.2.1). Catalysed by glycine hydroxymethyltransferase: PFDG_00016.
alpha-D-Glucose 6-phosphate <=> beta-D-Fructose 6-phosphate (R02740, EC 5.3.1.9). Catalysed by glucose-6-phosphate isomerase: PFDG_01566.
D-Glucose 1-phosphate <=> UDP-glucose. UTP + D-Glucose 1-phosphate <=> Diphosphate + UDP-glucose (R00289, EC 2.7.7.64). Catalysed by UDP-sugar pyrophosphorylase: PFDG_01194.
D-Fructose 1-phosphate <=> Glycerone phosphate. D-Fructose 1-phosphate <=> Glycerone phosphate + D-Glyceraldehyde (R02568, EC 4.1.2.13). Catalysed by fructose-bisphosphate aldolase, class I: PFDG_04161.
beta-D-Glucose <=> beta-D-Glucose 6-phosphate. ATP + beta-D-Glucose <=> ADP + beta-D-Glucose 6-phosphate (R01600, EC 2.7.1.1). Catalysed by hexokinase: PFDG_04244.
alpha-D-Glucose <=> alpha-D-Glucose 6-phosphate. ATP + alpha-D-Glucose <=> ADP + alpha-D-Glucose 6-phosphate (R01786, EC 2.7.1.1). Catalysed by hexokinase: PFDG_04244.
D-Glucose 1-phosphate <=> alpha-D-Glucose 6-phosphate (R00959, EC 5.4.2.2). Catalysed by phosphoglucomutase: PFDG_03764.
D-Glucuronate 1-phosphate <=> UDP-glucuronate. UTP + D-Glucuronate 1-phosphate <=> Diphosphate + UDP-glucuronate (R01381, EC 2.7.7.64). Catalysed by UDP-sugar pyrophosphorylase: PFDG_01194.
